AGORA2 Escherichia coli O157 H7 str EC1212: Glycolysis/gluconeogenesis
Organism: Escherichia coli O157 H7 str EC1212
32 reactions and 41 genes.

1. 6-phospho-beta-glucosidase, EC 3.2.1.86
   Water + Salicin 6-phosphate -> 2-(Hydroxymethyl)phenol + D-Glucose 6-phosphate  (cytosol)
   Genes: ECOD_RS05870
   MetaNetX MNXR68225

2. alpha-D-Glucose 6-phosphate ketol-isomerase, EC 5.3.1.9
   D-Glucose 6-phosphate <-> beta-D-glucose 6-phosphate  (cytosol)
   Genes: ECOD_RS14550
   MetaNetX MNXR69084

3. beta-D-Glucose 6-phosphate ketol-isomerase, EC 5.3.1.9
   beta-D-glucose 6-phosphate <-> D-Fructose 6-phosphate  (cytosol)
   Genes: ECOD_RS14550
   MetaNetX MNXR82946

4. Phosphofructokinase, EC 2.7.1.11
   ATP + D-Fructose 6-phosphate -> ADP + D-Fructose 1,6-bisphosphate + proton  (cytosol)
   Genes: 941435.3.2419_22.peg or 941435.3.4895_23.peg
   MetaNetX MNXR102507

5. Fructose-Bisphosphate Aldolase, EC 4.1.2.13
   D-Fructose 1,6-bisphosphate <-> Dihydroxyacetone phosphate + Glyceraldehyde 3-phosphate  (cytosol)
   Genes: 941435.3.1419_4.peg or 941435.3.2935_5.peg or 941435.3.4270_5.peg
   Rhea 14732; KEGG R01068; MetaNetX MNXR99459

6. Triose-Phosphate Isomerase, EC 5.3.1.1
   Dihydroxyacetone phosphate <-> Glyceraldehyde 3-phosphate  (cytosol)
   Genes: 941435.3.2415_45.peg
   KEGG R01015; MetaNetX MNXR104918

7. Glyceraldehyde-3-Phosphate Dehydrogenase, EC 1.2.1.12, 1.2.1.59
   Glyceraldehyde 3-phosphate + Nicotinamide adenine dinucleotide + hydrogenphosphate <-> 3-Phospho-D-glyceroyl phosphate + proton + Nicotinamide adenine dinucleotide - reduced  (cytosol)
   Genes: ECOD_RS02640 or ECOD_RS10020
   Rhea 10303; KEGG R01061; MetaNetX MNXR100040

8. Acylphosphatase, EC 3.6.1.7
   3-Phospho-D-glyceroyl phosphate + Water -> 3-Phospho-D-glycerate + proton + hydrogenphosphate  (cytosol)
   Genes: ECOD_RS04060
   KEGG R01515; MetaNetX MNXR95410

9. Phosphoglycerate Kinase, EC 2.7.2.3
   3-Phospho-D-glycerate + ATP <-> 3-Phospho-D-glyceroyl phosphate + ADP  (cytosol)
   Genes: 941435.3.4271_30.peg
   Rhea 14804; KEGG R01512; MetaNetX MNXR102538

10. Phosphoglycerate Mutase, EC 5.4.2.1, 5.4.2.11, 5.4.2.12
   D-Glycerate 2-phosphate <-> 3-Phospho-D-glycerate  (cytosol)
   Genes: 941435.3.1901_33.peg or 941435.3.2780_34.peg or 941435.3.411_33.peg
   Rhea 15904; KEGG R01518; MetaNetX MNXR102547

11. Fructose-Bisphosphatase, EC 3.1.3.11
   D-Fructose 1,6-bisphosphate + Water -> D-Fructose 6-phosphate + hydrogenphosphate  (cytosol)
   Genes: 941435.3.2060_8.peg or 941435.3.2409_10.peg or 941435.3.4280_10.peg
   MetaNetX MNXR99465

12. Glucose-6-Phosphate Isomerase, EC 5.3.1.9
   D-Glucose 6-phosphate <-> D-Fructose 6-phosphate  (cytosol)
   Genes: 941435.3.2304_27.peg
   MetaNetX MNXR102535

13. phosphoglucomutase, EC 5.4.2.2
   beta D-Glucose 1-phosphate <-> beta-D-glucose 6-phosphate  (cytosol)
   Genes: ECOD_RS09605
   MetaNetX MNXR6562

14. Phosphoglucomutase, EC 5.4.2.2, 5.4.2.5, 5.4.2.8
   D-Glucose 1-phosphate <-> D-Glucose 6-phosphate  (cytosol)
   Genes: ECOD_RS23160
   KEGG R08639; MetaNetX MNXR102548

15. Salicin 6 phosphate glucohydrolase, EC 3.2.1.86
   Water + Salicin 6-phosphate -> 2-(Hydroxymethyl)phenol + beta-D-glucose 6-phosphate  (cytosol)
   Genes: ECOD_RS06760 or ECOD_RS05870
   MetaNetX MNXR54928

16. Arbutin 6-phosphate glucohydrolase, EC 3.2.1.86
   Arbutin 6-phosphate + Water -> D-Glucose 6-phosphate + Hydroquinone  (cytosol)
   Genes: ECOD_RS05870
   MetaNetX MNXR80352

17. Arbutin 6-phosphate glucohydrolase, EC 3.2.1.86
   Arbutin 6-phosphate + Water -> beta-D-glucose 6-phosphate + Hydroquinone  (cytosol)
   Genes: ECOD_RS06760 or ECOD_RS05870
   MetaNetX MNXR79708

18. Acetyl Coenzyme A Synthetase, EC 6.2.1.1
   Acetate + ATP + Coenzyme A -> Acetyl-CoA + AMP + Diphosphate  (cytosol)
   Genes: ECOD_RS14860
   Rhea 23179; KEGG R00235; MetaNetX MNXR95413

19. alcohol dehydrogenase (ethanol), EC 1.1.1.1, 1.1.1.71
   Ethanol + Nicotinamide adenine dinucleotide <-> Acetaldehyde + proton + Nicotinamide adenine dinucleotide - reduced  (cytosol)
   Genes: ECOD_RS12150 or ECOD_RS21015 or ECOD_RS10280 or ECOD_RS00830 or ECOD_RS15785
   Rhea 25293; KEGG R00754; MetaNetX MNXR95725

20. 6-phospho-beta-glucosidase, EC 3.2.1.86
   6-Phospho-beta-D-glucosyl-(1,4)-D-glucose + Water -> D-Glucose 6-phosphate + D-glucose  (cytosol)
   Genes: ECOD_RS05870
   MetaNetX MNXR93692

21. aldose 1-epimerase (glucose), reversible, EC 5.1.3.3
   beta D-glucose <-> D-glucose  (cytosol)
   Genes: ECOD_RS22825
   MetaNetX MNXR93728

22. Hexokinase (D-Glucose:ATP), EC 2.7.1.1, 2.7.1.2
   ATP + D-glucose -> ADP + D-Glucose 6-phosphate + proton  (cytosol)
   Genes: ECOD_RS20600
   Rhea 17828; KEGG R00299; MetaNetX MNXR100612

23. Enolase, EC 4.2.1.11
   D-Glycerate 2-phosphate <-> Water + Phosphoenolpyruvate  (cytosol)
   Genes: 941435.3.4101_3.peg
   Rhea 10167; KEGG R00658; MetaNetX MNXR97932

24. Pyruvate Kinase, EC 2.7.1.40
   ADP + proton + Phosphoenolpyruvate -> ATP + Pyruvate  (cytosol)
   Genes: 941435.3.4847_36.peg or 941435.3.5040_36.peg
   Rhea 18160; KEGG R00200; MetaNetX MNXR103371

25. L-Lactate Dehydrogenase, EC 1.1.1.27
   L-lactate + Nicotinamide adenine dinucleotide <-> proton + Nicotinamide adenine dinucleotide - reduced + Pyruvate  (cytosol)
   Genes: ECOD_RS12235
   Rhea 23447; KEGG R00703; MetaNetX MNXR101040

26. phosphoenolpyruvate synthase, EC 2.7.9.2
   ATP + Water + Pyruvate -> AMP + 2 proton + Phosphoenolpyruvate + hydrogenphosphate  (cytosol)
   Genes: ECOD_RS03035
   MetaNetX MNXR4414

27. fructose-1-phosphate kinase, EC 2.7.1.56
   ATP + D-Fructose 1-phosphate -> ADP + D-Fructose 1,6-bisphosphate + proton  (cytosol)
   Genes: ECOD_RS19590 and unknown gene
   MetaNetX MNXR2301

28. Glucose-1-phosphatase, irreversible
   D-Glucose 1-phosphate + Water -> D-glucose + hydrogenphosphate  (cytosol)
   Genes: ECOD_RS21335

29. glucose-1-phosphate adenylyltransferase, EC 2.7.7.27
   ATP + D-Glucose 1-phosphate + proton -> ADP alpha-D-glucoside(2-) + Diphosphate  (cytosol)
   Genes: ECOD_RS11250 and unknown gene
   MetaNetX MNXR33815

30. ATPD-glucose 6-phosphotransferase, EC 2.7.1.1
   ATP + beta D-glucose -> ADP + beta-D-glucose 6-phosphate + proton  (cytosol)
   Genes: ECOD_RS20600
   MetaNetX MNXR5673

31. pyruvate dehydrogenase (dihydrolipoamide dehydrogenase), EC 1.8.1.4
   dihydrolipoamide + Nicotinamide adenine dinucleotide -> proton + lipoamide + Nicotinamide adenine dinucleotide - reduced  (cytosol)
   Genes: ECOD_RS16900 or ECOD_RS16900 or ECOD_RS20880
   MetaNetX MNXR55548

32. Phosphofructokinase, EC 2.7.1.11
   ATP + D-Tagatose 6-phosphate -> ADP + proton + D-Tagatose 1,6-biphosphate  (cytosol)
   Genes: (unknown gene and ECOD_RS19590) or ECOD_RS13945
   MetaNetX MNXR4173

Genes: ECOD_RS05870, ECOD_RS06760, ECOD_RS14860, ECOD_RS04060, ECOD_RS12150, ECOD_RS21015, ECOD_RS10280, ECOD_RS00830, ECOD_RS15785, 941435.3.4101_3.peg, 941435.3.1419_4.peg, 941435.3.2935_5.peg, 941435.3.4270_5.peg, 941435.3.2060_8.peg, 941435.3.2409_10.peg, 941435.3.4280_10.peg, ECOD_RS19590, ECOD_RS21335, ECOD_RS14550, ECOD_RS22825, ECOD_RS02640, ECOD_RS10020, ECOD_RS11250, ECOD_RS20600, ECOD_RS12235, ECOD_RS16900, ECOD_RS20880, 941435.3.2419_22.peg, 941435.3.4895_23.peg, ECOD_RS13945, 941435.3.2304_27.peg, 941435.3.4271_30.peg, 941435.3.1901_33.peg, 941435.3.2780_34.peg, 941435.3.411_33.peg, ECOD_RS23160, ECOD_RS09605, ECOD_RS03035, 941435.3.4847_36.peg, 941435.3.5040_36.peg, 941435.3.2415_45.peg